Cardiolipin Biosynthesis CL(18:1(9Z)/22:6(4Z,7Z,10Z,13Z,16Z,19Z)/20:2(11Z,14Z)/20:2(11Z,14Z)) (PW299491)

Organism: Mus musculus
Category: Metabolic
Propagated by homology from PW218032

Description
Cardiolipin (CL) is an important component of the inner mitochondrial membrane where it constitutes about 20% of the total lipid composition. It is essential for the optimal function of numerous enzymes that are involved in mitochondrial energy metabolism (Wikipedia). Cardiolipin biosynthesis occurs mainly in the mitochondria, but there also exists an alternative synthesis route for CDP-diacylglycerol that takes place in the endoplasmic reticulum. This second route may supplement this pathway. All membrane-localized enzymes are coloured dark green in the image. First, dihydroxyacetone phosphate (or glycerone phosphate) from glycolysis is used by the cytosolic enzyme glycerol-3-phosphate dehydrogenase [NAD(+)] to synthesize sn-glycerol 3-phosphate. Second, the mitochondrial outer membrane enzyme glycerol-3-phosphate acyltransferase esterifies an acyl-group to the sn-1 position of sn-glycerol 3-phosphate to form 1-acyl-sn-glycerol 3-phosphate (lysophosphatidic acid or LPA). Third, the enzyme 1-acyl-sn-glycerol-3-phosphate acyltransferase converts LPA into phosphatidic acid (PA or 1,2-diacyl-sn-glycerol 3-phosphate) by esterifying an acyl-group to the sn-2 position of the glycerol backbone. PA is then transferred to the inner mitochondrial membrane to continue cardiolipin synthesis. Fourth, magnesium-dependent phosphatidate cytidylyltransferase catalyzes the conversion of PA into CDP-diacylglycerol. Fifth, CDP-diacylglycerol--glycerol-3-phosphate 3-phosphatidyltransferase synthesizes phosphatidylglycerophosphate (PGP). Sixth, phosphatidylglycerophosphatase and protein-tyrosine phosphatase dephosphorylates PGP to form phosphatidylglycerol (PG). Last, cardiolipin synthase catalyzes the synthesis of cardiolipin by transferring a phosphatidyl group from a second CDP-diacylglycerol to PG. It requires a divalent metal cation cofactor.

Proteins
Glycerol-3-phosphate dehydrogenase [NAD(+)], cytoplasmic (Gpd1, P13707); Glycerol-3-phosphate dehydrogenase [NAD(+)], cytoplasmic (Gpd1, Q5DTS5); 1-Acyl-sn-glycerol-3-phosphate acyltransferase epsilon (Agpat5, Q9D1E8); 1-acyl-sn-glycerol-3-phosphate acyltransferase epsilon (Agpat5, Q8CGN6); Phosphatidate cytidylyltransferase 2 (Cds2, Q99L43); Phosphatidate cytidylyltransferase 2 (Cds2, Q6NSU1); CDP-diacylglycerol--glycerol-3-phosphate 3-phosphatidyltransferase, mitochondrial (Pgs1, Q8BHF7); CDP-diacylglycerol--glycerol-3-phosphate 3-phosphatidyltransferase, mitochondrial (Pgs1, Q8R4R7); Phosphatidylglycerophosphatase and protein-tyrosine phosphatase 1 (Ptpmt1, Q66GT5); Phosphatidylglycerophosphatase and protein-tyrosine phosphatase 1 (Ptpmt1, Q9D622); Glycerol-3-phosphate acyltransferase; Cardiolipin synthase

Genes in the diagram
Gpam, Crls1

Metabolites
CDP-DG(18:1(9Z)/22:6(4Z,7Z,10Z,13Z,16Z,19Z)); Coenzyme A; Cytidine monophosphate; Cytidine triphosphate; Dihydroxyacetone phosphate; Docosahexaenoyl-CoA; Glycerol 3-phosphate; Hydrogen Ion; LysoPA(18:1(9Z)/0:0); NAD; NADH; Oleoyl-CoA; PA(18:1(9Z)/22:6(4Z,7Z,10Z,13Z,16Z,19Z)); PG(16:0/16:0); PGP(18:1(9Z)/22:6(4Z,7Z,10Z,13Z,16Z,19Z)); Phosphate; Pyrophosphate; Water

Reactions among these elements
1. Dihydroxyacetone phosphate + NADH => Glycerol 3-phosphate + NAD; catalyst: Glycerol-3-phosphate dehydrogenase [NAD(+)], cytoplasmic (Gpd1)
2. Oleoyl-CoA + Glycerol 3-phosphate => Coenzyme A + LysoPA(18:1(9Z)/0:0); catalyst: Glycerol-3-phosphate acyltransferase (Gpam), glycerol-3-phosphate acyltransferase
3. LysoPA(18:1(9Z)/0:0) + Docosahexaenoyl-CoA => PA(18:1(9Z)/22:6(4Z,7Z,10Z,13Z,16Z,19Z)) + Coenzyme A; catalyst: 1-Acyl-sn-glycerol-3-phosphate acyltransferase epsilon (Agpat5)
4. Cytidine triphosphate + PA(18:1(9Z)/22:6(4Z,7Z,10Z,13Z,16Z,19Z)) => Pyrophosphate + CDP-DG(18:1(9Z)/22:6(4Z,7Z,10Z,13Z,16Z,19Z)); catalyst: Phosphatidate cytidylyltransferase 2 (Cds2)
5. CDP-DG(18:1(9Z)/22:6(4Z,7Z,10Z,13Z,16Z,19Z)) + Glycerol 3-phosphate => PGP(18:1(9Z)/22:6(4Z,7Z,10Z,13Z,16Z,19Z)) + Cytidine monophosphate; catalyst: CDP-diacylglycerol--glycerol-3-phosphate 3-phosphatidyltransferase, mitochondrial (Pgs1)